MAG1 (Sahak212/metabolic_models): 8-amino-7-oxononanoate biosynthesis I
Organism: an organism or community that the file does not name
19 reactions and 2 genes.

- NADP + R-3-hydroxypalmitoyl-acyl-carrierprotein- ⇌ H+ + NADPH + 3-oxohexadecanoyl-acp in the cytosol. (3R)-3-Hydroxypalmitoyl-[acyl-carrier-protein]:NADP+ oxidoreductase (EC 1.1.1.100), encoded by gnl_Prokka_MAG1_2_2258294_2257569.
- NADP + D-3-Hydroxyhexanoyl-[acp] ⇌ H+ + NADPH + 3-Oxohexanoyl-[acp] in the cytosol. (3R)-3-Hydroxyhexanoyl-[acyl-carrier-protein]:NADP+ oxidoreductase (EC 1.1.1.100), encoded by gnl_Prokka_MAG1_2_2258294_2257569.
- NADP + (R)-3-Hydroxybutanoyl-[acyl-carrier protein] ⇌ H+ + NADPH + Acetoacetyl-ACP in the cytosol. (3R)-3-Hydroxybutanoyl-[acyl-carrier protein]:NADP+ oxidoreductase (EC 1.1.1.100), encoded by gnl_Prokka_MAG1_2_2258294_2257569.
- NADP + D-3-Hydroxydodecanoyl-[acp] ⇌ H+ + NADPH + 3-oxododecanoyl-acp in the cytosol. (3R)-3-Hydroxydodecanoyl-[acyl-carrier-protein]:NADP+ oxidoreductase (EC 1.1.1.100), encoded by gnl_Prokka_MAG1_2_2258294_2257569.
- NADP + (R)-3-Hydroxyoctanoyl-[acyl-carrier protein] ⇌ H+ + NADPH + 3-oxooctanoyl-acp in the cytosol. (3R)-3-Hydroxyoctanoyl-[acyl-carrier-protein]:NADP+ oxidoreductase (EC 1.1.1.100), encoded by gnl_Prokka_MAG1_2_2258294_2257569.
- NADP + HMA ⇌ H+ + NADPH + 3-oxotetradecanoyl-acp in the cytosol. (3R)-3-Hydroxytetradecanoyl-[acyl-carrier-protein]:NADP+ oxidoreductase (EC 1.1.1.100), encoded by gnl_Prokka_MAG1_2_2258294_2257569.
- H+ + Octanoyl-ACP + Malonyl-acyl-carrierprotein- → CO2 + 3-oxodecanoyl-acp + ACP in the cytosol. Octanoyl-[acyl-carrier protein]:malonyl-[acyl-carrier-protein] C-acyltransferase (decarboxylating) (EC 2.3.1.180), encoded by gnl_Prokka_MAG1_2_892733_891693.
- H+ + NADPH + 3-oxodecanoyl-acp → NADP + (R)-3-Hydroxydecanoyl-[acyl-carrier protein] in the cytosol. (3R)-3-Hydroxydecanoyl-[acyl-carrier-protein]:NADP+ oxidoreductase (EC 1.1.1.100), encoded by gnl_Prokka_MAG1_2_2258294_2257569.
- H+ + Malonyl-acyl-carrierprotein- + Myristoyl-ACP → CO2 + 3-oxohexadecanoyl-acp + ACP in the cytosol. Tetradecanoyl-[acyl-carrier protein]:malonyl-[acyl-carrier-protein] C-acyltransferase (decarboxylating) (EC 2.3.1.180), encoded by gnl_Prokka_MAG1_2_892733_891693.
- H+ + Malonyl-acyl-carrierprotein- + Dodecanoyl-ACP → CO2 + 3-oxotetradecanoyl-acp + ACP in the cytosol. dodecanoyl-[acyl-carrier-protein]:malonyl-[acyl-carrier-protein] C-acyltransferase (decarboxylating) (EC 2.3.1.180), encoded by gnl_Prokka_MAG1_2_892733_891693.
- H+ + Malonyl-acyl-carrierprotein- + Butyryl-ACP → CO2 + 3-Oxohexanoyl-[acp] + ACP in the cytosol. butyryl-[acyl-carrier protein]:malonyl-[acyl-carrier-protein] C-acyltransferase (decarboxylating) (EC 2.3.1.180), encoded by gnl_Prokka_MAG1_2_892733_891693.
- H+ + Malonyl-acyl-carrierprotein- + Acetyl-ACP → CO2 + Acetoacetyl-ACP + ACP in the cytosol. Acyl-[acyl-carrier-protein]:malonyl-[acyl-carrier-protein] C-acyltransferase (decarboxylating) (EC 2.3.1.180), encoded by gnl_Prokka_MAG1_2_892733_891693.
- H+ + Malonyl-acyl-carrierprotein- + Decanoyl-ACP → CO2 + 3-oxododecanoyl-acp + ACP in the cytosol. Decanoyl-[acyl-carrier protein]:malonyl-[acyl-carrier-protein] C-acyltransferase (decarboxylating) (EC 2.3.1.180), encoded by gnl_Prokka_MAG1_2_892733_891693.
- H+ + Malonyl-acyl-carrierprotein- + Hexanoyl-ACP → CO2 + 3-oxooctanoyl-acp + ACP in the cytosol. hexanoyl-[acyl-carrier protein]:malonyl-[acyl-carrier-protein] C-acyltransferase (decarboxylating) (EC 2.3.1.180), encoded by gnl_Prokka_MAG1_2_892733_891693.
- H+ + NADPH + 3-oxo-cis-dodec-5-enoyl-[acyl-carrier protein] ⇌ NADP + (R)-3-hydroxy-cis-dodec-5-enoyl-[acyl-carrier protein] in the cytosol. 3-oxoacyl-[acyl-carrier-protein] reductase (n-C12:1) (EC 1.1.1.100), encoded by gnl_Prokka_MAG1_2_2258294_2257569.
- H+ + NADPH + 3-oxo-cis-myristol-7-eoyl-[acyl-carrier protein] ⇌ NADP + (R)-3-hydroxy-cis-myristol-7-eoyl-[acyl-carrier protein] in the cytosol. 3-oxoacyl-[acyl-carrier-protein] reductase (n-C14:1) (EC 1.1.1.100), encoded by gnl_Prokka_MAG1_2_2258294_2257569.
- H+ + NADPH + 3-oxo-cis-palm-9-eoyl-[acyl-carrier protein] ⇌ NADP + (R)-3-hydroxy-cis-palm-9-eoyl-[acyl-carrier protein] in the cytosol. 3-oxoacyl-[acyl-carrier-protein] reductase (n-C16:1) (EC 1.1.1.100), encoded by gnl_Prokka_MAG1_2_2258294_2257569.
- H+ + NADPH + 3-Oxooctadecanoyl-[acyl-carrier protein] ⇌ NADP + R-3-Hydroxyoctadecanoyl-acyl-carrierprotein- in the cytosol. 3-oxoacyl-[acyl-carrier-protein] reductase (n-C18:0) (EC 1.1.1.100), encoded by gnl_Prokka_MAG1_2_2258294_2257569.
- H+ + NADPH + 3-oxo-cis-vacc-11-enoyl-[acyl-carrier protein] ⇌ NADP + (R)-3-hydroxy-cis-vacc-11-enoyl-[acyl-carrier protein] in the cytosol. 3-oxoacyl-[acyl-carrier-protein] reductase (n-C18:1) (EC 1.1.1.100), encoded by gnl_Prokka_MAG1_2_2258294_2257569.